One subsystem of new_model_v2 (LewisLabUCSD/celegans_reconciliation), a genome-scale metabolic model of an organism or community that the file does not name: 15 reactions and 2 genes.

reaction | equation | compartment | EC | gene rule | PMID
RXN909_256_c | dGTP + CMP <=> dGDP + CDP | cytosol | 2.7.4.14 | (C29F7.3) or (F40F8.1) | -
RXN909_254_c | dATP + CMP <=> H+ + dADP + CDP | cytosol | 2.7.4.14 | (C29F7.3) or (F40F8.1) | -
RXN909_251_c | GTP + CMP <=> H+ + GDP + CDP | cytosol | 2.7.4.14 | (C29F7.3) or (F40F8.1) | -
RXN909_255_c | dCTP + CMP <=> dCDP + CDP | cytosol | 2.7.4.14 | (C29F7.3) or (F40F8.1) | -
RXN909_253_c | UTP + CMP <=> UDP + CDP | cytosol | 2.7.4.14 | (C29F7.3) or (F40F8.1) | -
RXN909_252_c | CTP + CMP <=> 2 CDP | cytosol | 2.7.4.14 | (C29F7.3) or (F40F8.1) | -
RXN909_256_n | dGTP + CMP <=> dGDP + CDP | nucleus | 2.7.4.14 | C29F7.3 | -
RXN909_254_n | dATP + CMP <=> H+ + dADP + CDP | nucleus | 2.7.4.14 | C29F7.3 | -
RXN909_251_n | GTP + CMP <=> H+ + GDP + CDP | nucleus | 2.7.4.14 | C29F7.3 | -
RXN909_255_n | dCTP + CMP <=> dCDP + CDP | nucleus | 2.7.4.14 | C29F7.3 | -
RXN909_253_n | UTP + CMP <=> UDP + CDP | nucleus | 2.7.4.14 | C29F7.3 | -
RXN909_252_n | CTP + CMP <=> 2 CDP | nucleus | 2.7.4.14 | C29F7.3 | -
Uridine kinase | ATP + Uridine => 2 H+ + ADP + UMP | cytosol | 2.7.1.48 | - | -
ATP:cytidine 5'-phosphotransferase | ATP + Cytidine => 2 H+ + ADP + CMP | cytosol | 2.7.1.- | - | -
Uridine nucleosidase | H2O + Uridine <=> Uracil + D-ribose | cytosol | 3.2.2.3 | - | -

Genes: C29F7.3, F40F8.1

Subsystem: purine and pyrimidine metabolism